Biosynthesis of nucleotide sugars - Vagococcus luciliae
KEGG pathway vlc01250
Organism: Vagococcus luciliae (Prokaryotes > Bacteria > Bacilli > Vagococcus)
Derived from the reference map by orthology, which does not show that the pathway is active here.
Class: Pathway map

UDP-MurNAc biosynthesis, Fru-6P => UDP-MurNAc (module M00995, complete in this genome):
Step 1: D-Fructose 6-phosphate => D-Glucosamine 6-phosphate. L-Glutamine + D-Fructose 6-phosphate <=> L-Glutamate + D-Glucosamine 6-phosphate (R00768, EC 2.6.1.16). Catalysed by glutamine---fructose-6-phosphate transaminase (isomerizing): glmS (G314FT_14690).
Step 2: D-Glucosamine 6-phosphate => alpha-D-Glucosamine 1-phosphate. alpha-D-Glucosamine 1-phosphate <=> D-Glucosamine 6-phosphate (R02060, EC 5.4.2.10). Catalysed by phosphoglucosamine mutase: glmM (G314FT_14680).
Step 3: alpha-D-Glucosamine 1-phosphate => N-Acetyl-alpha-D-glucosamine 1-phosphate. Acetyl-CoA + alpha-D-Glucosamine 1-phosphate <=> CoA + N-Acetyl-alpha-D-glucosamine 1-phosphate (R05332, EC 2.3.1.157). Catalysed by bifunctional UDP-N-acetylglucosamine pyrophosphorylase / glucosamine-1-phosphate N-acetyltransferase: glmU (G314FT_02020).
Step 4: N-Acetyl-alpha-D-glucosamine 1-phosphate => UDP-N-acetyl-alpha-D-glucosamine. UTP + N-Acetyl-alpha-D-glucosamine 1-phosphate <=> Diphosphate + UDP-N-acetyl-alpha-D-glucosamine (R00416, EC 2.7.7.23). Catalysed by bifunctional UDP-N-acetylglucosamine pyrophosphorylase / glucosamine-1-phosphate N-acetyltransferase: glmU.
Step 5: UDP-N-acetyl-alpha-D-glucosamine => UDP-N-acetyl-3-(1-carboxyvinyl)-D-glucosamine. Phosphoenolpyruvate + UDP-N-acetyl-alpha-D-glucosamine <=> UDP-N-acetyl-3-(1-carboxyvinyl)-D-glucosamine + Orthophosphate (R00660, EC 2.5.1.7). Catalysed by UDP-N-acetylglucosamine 1-carboxyvinyltransferase: murAB (G314FT_12530), murA1 (G314FT_17760).
Step 6: UDP-N-acetyl-3-(1-carboxyvinyl)-D-glucosamine => UDP-N-acetylmuramate. UDP-N-acetylmuramate + NAD+ <=> UDP-N-acetyl-3-(1-carboxyvinyl)-D-glucosamine + NADH + H+ (R03191, EC 1.3.1.98). Catalysed by UDP-N-acetylmuramate dehydrogenase: murB (G314FT_01880). Alternatively: UDP-N-acetylmuramate + NADP+ <=> UDP-N-acetyl-3-(1-carboxyvinyl)-D-glucosamine + NADPH + H+ (R03192, EC 1.3.1.98). Catalysed by UDP-N-acetylmuramate dehydrogenase: murB.

UDP-Glc biosynthesis, Glc => UDP-Glc (module M00549, complete in this genome):
Step 1: alpha-D-Glucose => alpha-D-Glucose 6-phosphate. ATP + alpha-D-Glucose <=> ADP + alpha-D-Glucose 6-phosphate (R01786, EC 2.7.1.2). Catalysed by glucokinase: glcK (G314FT_16750).
Step 2: alpha-D-Glucose 6-phosphate => D-Glucose 1-phosphate. D-Glucose 1-phosphate <=> alpha-D-Glucose 6-phosphate (R00959, EC 5.4.2.2). Catalysed by phosphoglucomutase: pgcA (G314FT_13760).
Step 3: D-Glucose 1-phosphate => UDP-glucose. UTP + D-Glucose 1-phosphate <=> Diphosphate + UDP-glucose (R00289, EC 2.7.7.9). Catalysed by UTP--glucose-1-phosphate uridylyltransferase: gtaB (G314FT_12720).

GDP-Man biosynthesis, Fru-6P => GDP-Man (module M01000, partly present):
Step 1: D-Fructose 6-phosphate <=> D-Mannose 6-phosphate. D-Mannose 6-phosphate <=> D-Fructose 6-phosphate (R00772, EC 5.3.1.8). Catalysed by mannose-6-phosphate isomerase: yvyI (G314FT_19240).
Step 2: D-Mannose 6-phosphate <=> D-Mannose 1-phosphate (R01818, EC 5.4.2.8). Catalysed by phosphomannomutase: algC (G314FT_06500).
Step 3: D-Mannose 1-phosphate => GDP-mannose. Reaction R00885. No gene is listed for this step.

Further reactions:
- UDP-N-acetyl-alpha-D-glucosamine => UDP-2-acetamido-4-dehydro-2,6-dideoxyglucose. UDP-N-acetyl-alpha-D-glucosamine <=> UDP-2-acetamido-4-dehydro-2,6-dideoxyglucose + H2O (R10266, EC 4.2.1.135). Catalysed by UDP-N-acetylglucosamine 4,6-dehydratase: pglF (G314FT_20700).
- UDP-glucose => UDP-glucuronate. UDP-glucose + H2O + 2 NAD+ <=> UDP-glucuronate + 2 NADH + 2 H+ (R00286, EC 1.1.1.22). Catalysed by UDPglucose 6-dehydrogenase: ugd (G314FT_20620).
- alpha-D-Galactose 1-phosphate => UDP-alpha-D-galactose. UDP-glucose + alpha-D-Galactose 1-phosphate <=> D-Glucose 1-phosphate + UDP-alpha-D-galactose (R00955, EC 2.7.7.12). Catalysed by UDPglucose--hexose-1-phosphate uridylyltransferase: galT (G314FT_13570).
- UDP-N-acetyl-alpha-D-glucosamine <=> UDP-N-acetyl-D-mannosamine (R00420, EC 5.1.3.14). Catalysed by UDP-N-acetylglucosamine 2-epimerase (non-hydrolysing): mnaA (G314FT_11100).
- UDP-glucose <=> UDP-alpha-D-galactose (R00291, EC 5.1.3.2). Catalysed by UDP-glucose 4-epimerase: galE (G314FT_12210).
- alpha-D-Glucose 6-phosphate <=> D-Fructose 6-phosphate (R13199, EC 5.3.1.9). Catalysed by glucose-6-phosphate isomerase: pgi (G314FT_15910).
- D-Fructose => D-Fructose 6-phosphate. ATP + D-Fructose <=> ADP + D-Fructose 6-phosphate (R00760, EC 2.7.1.4). Catalysed by fructokinase: gmuE (G314FT_01540).

Modules complete in this genome:
- UDP-Glc biosynthesis, Glc => UDP-Glc (M00549)
- UDP-GlcNAc biosynthesis, prokaryotes, Fru-6P => UDP-GlcNAc (M00909)
- UDP-MurNAc biosynthesis, Fru-6P => UDP-MurNAc (M00995)
